# Cardiolipin Biosynthesis CL(18:2(9Z,12Z)/14:0/16:0/20:2(11Z,14Z)) (SMP0294246)

Organism: Mus musculus
Category: Metabolite Pathway / Metabolic

## Reactions among these elements
1. Dihydroxyacetone phosphate + NADH => Glycerol 3-phosphate + NAD; catalyst: Glycerol-3-phosphate dehydrogenase [NAD(+)], cytoplasmic (Gpd1)
2. Linoleoyl-CoA + Glycerol 3-phosphate => Coenzyme A + LysoPA(18:2(9Z,12Z)/0:0); catalyst: Glycerol-3-phosphate acyltransferase (Gpam), glycerol-3-phosphate acyltransferase

## Proteins
Glycerol-3-phosphate dehydrogenase [NAD(+)], cytoplasmic (Gpd1, P13707); Glycerol-3-phosphate dehydrogenase [NAD(+)], cytoplasmic (Gpd1, Q5DTS5); 1-Acyl-sn-glycerol-3-phosphate acyltransferase epsilon (Agpat5, Q9D1E8); 1-acyl-sn-glycerol-3-phosphate acyltransferase epsilon (Agpat5, Q8CGN6); Phosphatidate cytidylyltransferase 2 (Cds2, Q99L43); Phosphatidate cytidylyltransferase 2 (Cds2, Q6NSU1); CDP-diacylglycerol--glycerol-3-phosphate 3-phosphatidyltransferase, mitochondrial (Pgs1, Q8BHF7); CDP-diacylglycerol--glycerol-3-phosphate 3-phosphatidyltransferase, mitochondrial (Pgs1, Q8R4R7); Phosphatidylglycerophosphatase and protein-tyrosine phosphatase 1 (Ptpmt1, Q66GT5); Phosphatidylglycerophosphatase and protein-tyrosine phosphatase 1 (Ptpmt1, Q9D622); Glycerol-3-phosphate acyltransferase; Cardiolipin synthase

## Genes in the diagram
Gpam, Crls1

## Metabolites
Coenzyme A; Cytidine monophosphate; Cytidine triphosphate; Dihydroxyacetone phosphate; Glycerol 3-phosphate; Hydrogen Ion; Linoleoyl-CoA; LysoPA(18:2(9Z,12Z)/0:0); NAD; NADH; PA(18:2(9Z,12Z)/14:0); PG(16:0/16:0); Phosphate; Pyrophosphate; Tetradecanoyl-CoA ; Water

## Summary
Cardiolipin (CL) is an important component of the inner mitochondrial membrane where it constitutes about 20% of the total lipid composition. It is essential for the optimal function of numerous enzymes that are involved in mitochondrial energy metabolism (Wikipedia). Cardiolipin biosynthesis occurs mainly in the mitochondria, but there also exists an alternative synthesis route for CDP-diacylglycerol that takes place in the endoplasmic reticulum. This second route may supplement this pathway. All membrane-localized enzymes are coloured dark green in the image. First, dihydroxyacetone phosphate (or glycerone phosphate) from glycolysis is used by the cytosolic enzyme glycerol-3-phosphate dehydrogenase [NAD(+)] to synthesize sn-glycerol 3-phosphate. Second, the mitochondrial outer membrane enzyme glycerol-3-phosphate acyltransferase esterifies an acyl-group to the sn-1 position of sn-glycerol 3-phosphate to form 1-acyl-sn-glycerol 3-phosphate (lysophosphatidic acid or LPA). Third, the enzyme 1-acyl-sn-glycerol-3-phosphate acyltransferase converts LPA into phosphatidic acid (PA or 1,2-diacyl-sn-glycerol 3-phosphate) by esterifying an acyl-group to the sn-2 position of the glycerol backbone. PA is then transferred to the inner mitochondrial membrane to continue cardiolipin synthesis. Fourth, magnesium-dependent phosphatidate cytidylyltransferase catalyzes the conversion of PA into CDP-diacylglycerol. Fifth, CDP-diacylglycerol--glycerol-3-phosphate 3-phosphatidyltransferase synthesizes phosphatidylglycerophosphate (PGP). Sixth, phosphatidylglycerophosphatase and protein-tyrosine phosphatase dephosphorylates PGP to form phosphatidylglycerol (PG). Last, cardiolipin synthase catalyzes the synthesis of cardiolipin by transferring a phosphatidyl group from a second CDP-diacylglycerol to PG. It requires a divalent metal cation cofactor.

## References
PMID 3027100, PMID 3755721, PMID 3015943, PMID 1721057, PMID 16682971, PMID 16141072